Exchange/demand reaction in Listeria monocytogenes Finland 1988
Subsystem of AGORA 1.03 Listeria monocytogenes Finland 1988, a genome-scale metabolic model of Listeria monocytogenes Finland 1988. It holds 155 reactions and 111 genes.

1. Demand for ATP, Cytosolic (DM_atp_c_)
   ATP + H2O -> ADP + H+ + phosphate  (cytosol)

2. DNA replication (dreplication)
   -> DNA replication  (cytosol)
   Genes: 393127.9.peg.7 and 393127.9.peg.6 and 393127.9.peg.1462 and 393127.9.peg.1569 and 393127.9.peg.1489 and 393127.9.peg.1584 and 393127.9.peg.1820 and (393127.9.peg.53 or 393127.9.peg.2490) and 393127.9.peg.1968 and 393127.9.peg.172 and 393127.9.peg.1969 and 393127.9.peg.1290 and 393127.9.peg.1277 and 393127.9.peg.1 and 393127.9.peg.2675 and 393127.9.peg.1774 and 393127.9.peg.2 and 393127.9.peg.1841 and 393127.9.peg.1951 and 393127.9.peg.1773 and 393127.9.peg.1291

3. Protein biosynthesis (pbiosynthesis)
   -> Protein biosynthesis  (cytosol)
   Genes: 393127.9.peg.241 and 393127.9.peg.2586 and 393127.9.peg.2585 and 393127.9.peg.2590 and 393127.9.peg.2600 and 393127.9.peg.54 and 393127.9.peg.252 and 393127.9.peg.2588 and 393127.9.peg.2598 and 393127.9.peg.2599 and 393127.9.peg.2517 and 393127.9.peg.1913 and 393127.9.peg.1568 and 393127.9.peg.2223 and 393127.9.peg.1219 and 393127.9.peg.1551 and 393127.9.peg.2626 and 393127.9.peg.2594 and 393127.9.peg.1673 and 393127.9.peg.1669 and 393127.9.peg.1477 and 393127.9.peg.2577 and 393127.9.peg.1218 and 393127.9.peg.1770 and 393127.9.peg.1607 and 393127.9.peg.230 and 393127.9.peg.2583 and 393127.9.peg.1840 and 393127.9.peg.1528 and 393127.9.peg.2567 and 393127.9.peg.2597 and 393127.9.peg.2818 and 393127.9.peg.2566 and 393127.9.peg.262 and 393127.9.peg.1833 and 393127.9.peg.1799 and 393127.9.peg.1798 and (393127.9.peg.2068 or 393127.9.peg.481) and 393127.9.peg.2718 and 393127.9.peg.2578 and 393127.9.peg.2601 and 393127.9.peg.1466 and 393127.9.peg.52 and 393127.9.peg.2593 and 393127.9.peg.2592 and 393127.9.peg.2040 and 393127.9.peg.2627 and 393127.9.peg.188 and 393127.9.peg.2596 and 393127.9.peg.2591 and 393127.9.peg.2587 and 393127.9.peg.1769 and 393127.9.peg.2584 and 393127.9.peg.1529 and 393127.9.peg.1513 and 393127.9.peg.250 and 393127.9.peg.1561 and 393127.9.peg.1771 and 393127.9.peg.261 and (393127.9.peg.1899 or 393127.9.peg.2589) and 393127.9.peg.1336 and 393127.9.peg.2602 and 393127.9.peg.2595 and 393127.9.peg.1488 and 393127.9.peg.1465 and 393127.9.peg.1606 and 393127.9.peg.61 and 393127.9.peg.263 and 393127.9.peg.2530 and 393127.9.peg.2603 and 393127.9.peg.1802 and 393127.9.peg.2579 and 393127.9.peg.1341 and 393127.9.peg.1813 and 393127.9.peg.2575 and 393127.9.peg.1549

4. RNA transcription (rtranscription)
   -> RNA transcription  (cytosol)
   Genes: 393127.9.peg.1922 and 393127.9.peg.1461 and 393127.9.peg.2817 and 393127.9.peg.304 and 393127.9.peg.2576 and 393127.9.peg.1807 and 393127.9.peg.303 and 393127.9.peg.274 and 393127.9.peg.1821 and 393127.9.peg.273 and 393127.9.peg.1328

Boundary reactions, cytosol, leaves the system: 5-Methylthio-D-ribose; Hydroquinone; Biotin; cardiolipin (tetraoctadecanoyl, n-C18:0); cardiolipin (14-methyl-hexadecanoyl, anteiso-C17); cardiolipin (15-methyl-hexadecanoyl, iso-C17); 5-Deoxyadenosine.

Boundary reactions, cytosol, both ways: 4,5-dihydroxy-2,3-pentanedione; Produced biomass; Peptidoglycan polymer (n-1 subunits).

Boundary reactions, extracellular space, both ways: 1,2-Diacyl-sn-glycerol (dioctadecanoyl, n-C18:0); (S)-propane-1,2-diol; 4-Aminobutanoate; chenodeoxycholate; acetate; acetaldehyde; N-acetyl-D-glucosamine; (R)-Acetoin; Adenosylcobalamin; D-alanine; L-alanine; L-alanyl-L-aspartate; L-alanyl-L-glutamine; L-alanyl-L-glutamate; L-alanylglycine; L-alanyl-L-histidine; L-alanyl-L-leucine; L-alanyl-L-threonine; Allantoin; L-arabinose; Arbutin; L-argininium(1+); Arsenobetaine; L-asparagine; arsenite; arsenate; L-aspartate(1-); Biotin; butyrate; calcium(2+); Cob(I)alamin; Cob(II)alamin; Cadmium; cellobiose; L-cysteinylglycine; Choline; Cholate; Choline sulfate; Chloride; carbon dioxide; Co2+; L-Carnitine; cytosine; crotonobetaine; Cu2+; L-cysteine; laurate; Dextrin; glycochenodeoxycholate; etha; ethanol; Fe2+; Fe3+; Formate; D-Fructose; galactitol; D-Glucosamine; gamma-butyrobetaine; glycolaldehyde; glycocholate; D-glucose; L-glutamine; L-glutamate(1-); Glycine; Glycyl-L-asparagine; Glycyl-L-aspartate; glycine betaine; Glycerol; Gly-Cys; Glycyl-L-glutamine; Glycyl-L-glutamate; Glycylleucine; Glycyl-L-methionine; Glycylphenylalanine; Glycylproline; Glycyl-L-tyrosine; proton; Water; Hexadecanoate (n-C16:0); Hg2+; L-histidine; Hypoxanthine; L-isoleucine; indole-3-acetate; Isobutyrate, 2-Methylpropanoate; Isocaproate; Isovalerate, 3-Methylbutanoate; potassium; (S)-lactate; Lactose; L-leucine; L-lysinium(1+); Maltose; Maltohexaose; maltotriose; D-Mannose; D-Methionine; L-methionine; L-methionyl-L-alanine; L-methionine-R-sulfoxide; L-Methionine Sulfoxide; magnesium; Mn2+; D-Mannitol; Sodium; Nicotinate; Ammonium; Nitrite; O2; octadecanoate (n-C18:0); Lead; L-phenylalanine; Protoheme; hydrogenphosphate; Diphosphate; L-proline; Putrescine; Ubiquinone-8; Riboflavin; L-Rhamnose; Salicin; D-glucitol; D-serine; L-serine; sulfate; Spermidine; Succinate; Sucrose; Taurine; taurocholate; taurochenodeoxycholate; Thiamin; L-threonine; Trehalose; tetradecanoate (n-C14:0); L-tyrosine; uracil; Urea; L-valine; Xanthine; Zinc.